Ubiquinone and other terpenoid-quinone biosynthesis in Aquabacterium sp. NJ1
Subsystem of 1538295.0 (lanl/friendlyNets), a genome-scale metabolic model of Aquabacterium sp. NJ1. It holds 14 reactions and 10 genes.
The model file names no subsystems; reactions are grouped by the subsystem or pathway that their identifiers have in BiGG, VMH, KEGG or MetaCyc, so a group may be only a fragment of its pathway.

1. L-Tyrosine:2-oxoglutarate aminotransferase (rxn00527_c0), EC 2.6.1.1, 2.6.1.5, 2.6.1.57
   2-Oxoglutarate + L-Tyrosine <-> L-Glutamate + p-hydroxyphenylpyruvate  (cytosol)
   Genes: KGM40214.1 or KGM39673.1 or KGM39575.1 or KGM40089.1 or KGM40570.1

2. 2-Octaprenyl-3-methyl-6-methoxy-1,4-benzoquinone ,NADPH2:oxygen oxidoreductase (rxn04139_c0), EC 1.14.13.-
   2-Octaprenyl-3-methyl-6-methoxy-1,4-benzoquinone + NADPH + O2 + H+ -> H2O + NADP + 2-Octaprenyl-3-methyl-5-hydroxy-6-methoxy-1,4-benzoquinone  (cytosol)
   Genes: KGM39282.1

3. 3-demethylubiquinone-9 3-o-methyltransferase (rxn11946_c0), EC 2.1.1.64
   2-Octaprenyl-3-methyl-5-hydroxy-6-methoxy-1,4-benzoquinone + S-Adenosyl-L-methionine <-> S-Adenosyl-homocysteine + H+ + Ubiquinone-8  (cytosol)
   Genes: KGM42340.1 or KGM42340.1

4. S-adenosyl-L-methionine:3-(all-trans-octaprenyl)benzene-1,2-diol 2-O-methyltransferase (rxn03395_c0), EC 2.1.1.222
   2-Octaprenyl-6-hydroxyphenol + S-Adenosyl-L-methionine <-> 2-Octaprenyl-6-methoxyphenol + S-Adenosyl-homocysteine + H+  (cytosol)
   Genes: KGM42340.1 or KGM42340.1

5. rxn03396 (rxn03396_c0), EC 1.14.13.-
   NADPH + O2 + 2-Octaprenyl-6-methoxyphenol -> 2-Octaprenyl-6-methoxy-1,4-benzoquinone + H2O + NADP + H+  (cytosol)
   Genes: KGM41011.1

6. chorismate pyruvate-lyase (4-hydroxybenzoate-forming) (rxn00966_c0), EC 4.1.3.40
   Chorismate -> Pyruvate + 4-Hydroxybenzoate  (cytosol)

7. solanesyl-diphosphate:4-hydroxybenzoate nonaprenyltransferase (rxn05034_c0), EC 2.5.1.39
   4-Hydroxybenzoate + Solanesyl diphosphate -> Nonaprenyl-4-hydroxybenzoate + PPi + H+  (cytosol)
   Genes: KGM42002.1

8. all-trans-octaprenyl-diphosphate:4-hydroxybenzoate 3-octaprenyltransferase (rxn03893_c0), EC 2.5.1.-, 2.5.1.39
   4-Hydroxybenzoate + Farnesylfarnesylgeraniol -> 3-Octaprenyl-4-hydroxybenzoate + PPi + H+  (cytosol)
   Genes: KGM42002.1

9. 3-octaprenyl-4-hydroxybenzoate carboxy-lyase (rxn03393_c0), EC 4.1.1.-
   H+ + 3-Octaprenyl-4-hydroxybenzoate -> 2-Octaprenylphenol + CO2  (cytosol)
   Genes: KGM39827.1

10. Chorismate hydroxymutase (rxn01258_c0), EC 5.4.4.2, 5.4.99.6
   Chorismate -> Isochorismate  (cytosol)

11. 2-succinyl-5-enolpyruvyl-6-hydroxy-3-cyclohexene-1-carboxylate synthase (rxn11702_c0), EC 2.2.1.9
   2-Oxoglutarate + H+ + Isochorismate -> CO2 + 2-Succinyl-5-enolpyruvyl-6-hydroxy-3-cyclohexene-1-carboxylate  (cytosol)

12. 2-succinyl-6-hydroxy-2,4-cyclohexadiene-1-carboxylate synthase (rxn11703_c0), EC 4.2.99.20
   2-Succinyl-5-enolpyruvyl-6-hydroxy-3-cyclohexene-1-carboxylate -> SHCHC + Pyruvate  (cytosol)

13. (1R,6R)-6-hydroxy-2-succinylcyclohexa-2,4-diene-1-carboxylate hydrolyase (2-succinylbenzoate-forming) (rxn02832_c0), EC 4.2.1.113
   SHCHC -> H2O + Succinylbenzoate  (cytosol)

14. O-Succinylbenzoate:CoA ligase (AMP-forming) (rxn02831_c0), EC 6.2.1.26
   Succinylbenzoate + ATP + CoA -> PPi + AMP + H+ + Succinylbenzoyl-CoA  (cytosol)

Genes: KGM42340.1, KGM42002.1, KGM40214.1, KGM39673.1, KGM39575.1, KGM40089.1, KGM40570.1, KGM39282.1, KGM39827.1, KGM41011.1